reference_database_1000 (csiro/PLUM): Peptide metabolism
Organism: Pseudomonas aeruginosa PAO1
7 reactions.
The model file names no subsystems; reactions are grouped by the subsystem or pathway that their identifiers have in BiGG, VMH, KEGG or MetaCyc, so a group may be only a fragment of its pathway.

1. Metabolism (Formation/Degradation) of PheThrLys (PHETHRLYSr)
   Phenylalanyl-Threonyl-Lysine + 2 H2O -> L-Lysine + L-Phenylalanine + L-Threonine  (cytosol)

2. Metabolism (Formation/Degradation) of TrpMetVal (TRPMETVALr)
   Tryptophanyl-Methionyl-Valine + 2 H2O -> L-Methionine + L-Tryptophan + L-Valine  (cytosol)

3. Metabolism (Formation/Degradation) of AspGlu (ASPGLUr)
   Aspartyl-Glutamate + H2O -> L-Aspartate + L-Glutamate  (cytosol)

4. Metabolism (Formation/Degradation) of ArgHisThr (ARGHISTHRr)
   Arginyl-Histidyl-Threonine + 2 H2O -> L-Arginine + L-Histidine + L-Threonine  (cytosol)

5. Metabolism (Formation/Degradation) of CystyrAsn (CYSTYRASNr)
   Cystyl-Tyrosyl-Asparagine + 2 H2O -> L-Asparagine + L-Cysteine + L-Tyrosine  (cytosol)

6. Metabolism (Formation/Degradation) of ProAsnCys (PROASNCYSr)
   Prolyl-Asparaginyl-Cysteine + 2 H2O -> L-Asparagine + L-Cysteine + L-Proline  (cytosol)

7. Metabolism (Formation/Degradation) of TyrAla (TYRALAr)
   Tyrosyl-Alanine + H2O -> L-Alanine + L-Tyrosine  (cytosol)